IAI1 (PaulineGHG/aucomana): 3-methylbutanol biosynthesis (engineered)
Organism: an organism or community that the file does not name
5 reactions and 5 genes.

- 3-methyl-2-oxobutanoate + H2O + acetyl-CoA → H+ + (2S)-2-isopropylmalate + CoA in the cytosol. 2-isopropylmalate synthase, encoded by ECIAI1_0075.
- 2-isopropylmaleate + H2O ⇌ (2S)-2-isopropylmalate in the cytosol. 3-isopropylmalate dehydratase, encoded by (ECIAI1_0072) or (ECIAI1_0073).
- (2R,3S)-3-isopropylmalate + NAD+ → (2S)-2-isopropyl-3-oxosuccinate + NADH + H+ in the cytosol. 3-isopropylmalate dehydrogenase, encoded by (ECIAI1_2905) or (ECIAI1_0074).
- H+ + (2S)-2-isopropyl-3-oxosuccinate → 4-methyl-2-oxopentanoate + CO2 in the cytosol. 2-Oxo-4-methyl-3-carboxypentanoate decarboxylation, no gene assigned.
- (2R,3S)-3-isopropylmalate ⇌ 2-isopropylmaleate + H2O in the cytosol. 3-isopropylmalate dehydratase, encoded by (ECIAI1_0072) or (ECIAI1_0073).

Genes: ECIAI1_0075, ECIAI1_2905, ECIAI1_0074, ECIAI1_0072, ECIAI1_0073